One subsystem of Lactobacillus plantarum strain LZ227 (Tjmoutinho/Lactobacillus), a genome-scale metabolic model of Lactiplantibacillus plantarum: 4 reactions and 4 genes.
The model file names no subsystems; reactions are grouped by the subsystem or pathway that their identifiers have in BiGG, VMH, KEGG or MetaCyc, so a group may be only a fragment of its pathway.

- H2O + N-Acetyl-beta-alanine <=> Acetate + beta-Alanine in the cytosol. N-Acetyl-beta-alanine amidohydrolase (EC 3.5.1.21), encoded by 1590_._266_._peg_._1961.
- NADH + 2 H+ + beta-Alanine <=> H2O + NAD + 3-Aminopropanal in the cytosol. 3-aminopropanal:NAD+ oxidoreductase (EC 1.2.1.-, 1.2.1.19, 1.2.1.3), encoded by 1590_._266_._peg_._2397.
- beta-Alanyl-CoA <=> NH3 + Acrylyl-CoA in the cytosol. beta-alanyl-CoA ammonia-lyase (acryloyl-CoA-forming) (EC 4.3.1.6), encoded by 1590_._266_._peg_._1831.
- L-Aspartate + H+ => CO2 + beta-Alanine in the cytosol. L-aspartate 1-carboxy-lyase (beta-alanine-forming) (EC 4.1.1.11, 4.1.1.15), encoded by 1590_._266_._peg_._2630.

Genes: 1590_._266_._peg_._1961, 1590_._266_._peg_._1831, 1590_._266_._peg_._2630, 1590_._266_._peg_._2397

Subsystem: beta-Alanine metabolism